1352.14893 (emmamglass/ProbioticsAndWomensHealth): Nitrogen metabolism
Organism: an organism or community that the file does not name
6 reactions and 13 genes.
The model file names no subsystems; reactions are grouped by the subsystem or pathway that their identifiers have in BiGG, VMH, KEGG or MetaCyc, so a group may be only a fragment of its pathway.
The model names genes by KEGG entries, such as efc:EFAU004_01734. These are probably homologs, not this organism's own genes.

reaction | equation | compartment | EC | gene rule | PMID
rxn01016_c: ATP:carbamate phosphotransferase | Carbamate + ATP <-> ADP + Carbamoylphosphate | cytosol | 2.7.2.2 | haxi:HAALTHF_04080n or efc:EFAU004_01734 or efc:EFAU004_00967 or efc:EFAU004_00966 or nfn:NFRAN_0026 | -
rxn14250_c: ethylnitronate:oxygen 2-oxidoreductase (nitrite-forming) | Ethylnitronate + FMNH2 + O2 + H+ <-> FMN + Acetaldehyde + Nitrite + H2O | cytosol | 1.13.12.16 | amic:Ami3637_09295 or cdb:CDBH8_1365 | -
rxn14028_c: ammonium-hydroxide:NADP+ oxidoreductase | 3 NADH + 4 H+ + Nitrite -> NH4OH + H2O + 3 NAD | cytosol | 1.7.1.4 | csq:CSCA_1516 or hpk:Hprae_0884 or ddn:DND132_0486 or tma:TM0754 | -
rxn05894_c: Nitrite:ferredoxin oxidoreductase | H2O + Nitrite + 2 Oxidizedferredoxin <-> Nitrate + 3 H+ + 2 Reducedferredoxin | cytosol | 1.7.7.2 | fnk:E1750_01205 | -
rxn06874_c: reduced ferredoxin:dinitrogen oxidoreductase (ATP-hydrolysing) | N2 + 16 H2O + 16 ATP + 8 Reducedferredoxin <-> H2 + 16 ADP + 16 Phosphate + 2 NH3 + 6 H+ + 8 Oxidizedferredoxin | cytosol | 1.18.6.1 | pdu:PDUR_13315 | -
rxn05893_c: Ammonia:ferredoxin oxidoreductase | 2 H2O + NH3 + 6 Oxidizedferredoxin <-> 7 H+ + Nitrite + 6 Reducedferredoxin | cytosol | 1.7.7.1 | - | -

Genes: haxi:HAALTHF_04080n, efc:EFAU004_01734, efc:EFAU004_00967, efc:EFAU004_00966, nfn:NFRAN_0026, amic:Ami3637_09295, cdb:CDBH8_1365, csq:CSCA_1516, hpk:Hprae_0884, ddn:DND132_0486, tma:TM0754, fnk:E1750_01205, pdu:PDUR_13315